Starch and sucrose metabolism in Saccharomyces cerevisiae S288C
Subsystem of Model Exported from COBRA Toolbox (hongzhonglu/yeast_GEM_multi_omics_analysis), a genome-scale metabolic model of Saccharomyces cerevisiae S288C. It holds 9 reactions and 22 genes.

1. 1,3-beta-glucan synthase (r_0005)
   UDP-D-glucose => (1->3)-beta-D-glucan + H+ + UDP  (cytoplasm)
   Genes: (RHO1 and FKS1) or (RHO1 and GSC2) or (RHO1 and FKS3)
   Note: MetaNetX ID curated (PR #220)

2. 1,6-beta-glucan synthase (r_0006)
   UDP-D-glucose => (1->6)-beta-D-glucan + H+ + UDP  (cytoplasm)
   Genes: SKN1 or KRE6

3. alpha,alpha-trehalase (r_0193)
   H2O + trehalose => 2 D-glucose  (cytoplasm)
   Genes: ATH1 or NTH2

4. alpha,alpha-trehalose-phosphate synthase (UDP-forming) (r_0195)
   D-glucose 6-phosphate + UDP-D-glucose => alpha,alpha-trehalose 6-phosphate + H+ + UDP  (cytoplasm)
   Genes: (TPS1 and TPS2 and TSL1) or (TPS1 and TPS2 and TPS3)
   Note: MetaNetX ID curated (PR #220)

5. trehalose-phosphatase (r_1051)
   alpha,alpha-trehalose 6-phosphate + H2O => phosphate + trehalose  (cytoplasm)
   Genes: (TPS1 and TPS2 and TSL1) or (TPS1 and TPS2 and TPS3)

6. exo-1,3-beta-glucan glucohydrase (r_0370)
   (1->3)-beta-D-glucan + H2O => D-glucose  (cytoplasm)
   Genes: EXG2 or BGL2 or EXG1 or DSE4 or SPR1

7. glycogen (starch) synthase (r_0510)
   UDP-D-glucose => glycogen + H+ + UDP  (cytoplasm)
   Genes: (GSY1 and GLG2) or (GSY1 and GLG1) or (GLG2 and GSY2) or (GLG1 and GSY2)
   Note: MetaNetX ID curated (PR #220) | model.S(610,399) curated (PR #222)

8. sucrose hydrolyzing enzyme (r_1024)
   H2O + sucrose => D-fructose + D-glucose  (cytoplasm)
   Genes: SUC2

9. alpha-glucosidase (r_4378)
   H2O + 6-O-alpha-D-glucopyranosyl-D-fructofuranose => D-fructose + D-glucose  (cytoplasm)